Steroid degradation - Enterobacter hormaechei subsp. hoffmannii ECNIH3
KEGG pathway ecla00984
Organism: Enterobacter hormaechei subsp. hoffmannii ECNIH3 (Prokaryotes > Bacteria > Enterobacteria > Enterobacter)
Genes are placed on KEGG's reference pathway by orthology. The organism may not use every step.
Class: Metabolism > Xenobiotics biodegradation and metabolism

## Reactions
  3-[(3aS,4S,5R,7aS)-5-Hydroxy-7a-methyl-1-oxooctahydro-1H-inden-4-yl]-3-oxopropanoyl-CoA => Acetyl-CoA + (3aS,4S,5R,7aS)-5-Hydroxy-7a-methyl-1-oxooctahydro-1H-indene-4-carboxyl-CoA. 3-[(3aS,4S,5R,7aS)-5-Hydroxy-7a-methyl-1-oxooctahydro-1H-inden-4-yl]-3-oxopropanoyl-CoA + CoA <=> (3aS,4S,5R,7aS)-5-Hydroxy-7a-methyl-1-oxooctahydro-1H-indene-4-carboxyl-CoA + Acetyl-CoA (R13479, EC 2.3.1.16). Catalysed by acetyl-CoA acyltransferase: fadI (ECNIH3_15305), fadA (ECNIH3_21115).
  9-Carboxy-6-methyl-3,7-dioxononanoyl-CoA => Acetyl-CoA + 7-Carboxy-4-methyl-5-oxoheptanoyl-CoA. 9-Carboxy-6-methyl-3,7-dioxononanoyl-CoA + CoA <=> 7-Carboxy-4-methyl-5-oxoheptanoyl-CoA + Acetyl-CoA (R13483, EC 2.3.1.16). Catalysed by acetyl-CoA acyltransferase: fadI, fadA.
  3,24-Dioxocholest-4-en-26-oyl-CoA => Propanoyl-CoA + 3-Oxochol-4-en-24-oyl-CoA. 3,24-Dioxocholest-4-en-26-oyl-CoA + CoA <=> 3-Oxochol-4-en-24-oyl-CoA + Propanoyl-CoA (R13467, EC 2.3.1.16). Catalysed by acetyl-CoA acyltransferase: fadI, fadA.
  3,22-Dioxochol-4-en-24-oyl-CoA => Acetyl-CoA + 3-Oxopregnene-20-carboxyl-CoA. 3,22-Dioxochol-4-en-24-oyl-CoA + CoA <=> 3-Oxopregnene-20-carboxyl-CoA + Acetyl-CoA (R13471, EC 2.3.1.16). Catalysed by acetyl-CoA acyltransferase: fadI, fadA.
